Drug metabolism in Salmonella enterica subsp enterica serovar Agona str 08 A 05
Subsystem of AGORA2 Salmonella enterica subsp enterica serovar Agona str 08 A 05, a genome-scale metabolic model of Salmonella enterica subsp enterica serovar Agona str 08 A 05, version 2.01. It holds 11 reactions and 2 genes.

1. 5-aminosalicylic acid acetylation
   5-Aminosalicylic Acid (Mesalamine) + Acetyl-CoA => N-Acetyl-5-Aminosalicylic Acid + CoA  (cytosol)
   Genes: 1265637.3.2288_48.peg

2. Chloramphenicol Microbiota nitroreduction, periplasmatic
   Chloramphenicol [periplasm] + H+ [cytosol] + NADPH [cytosol] <=> H2O [cytosol] + NADP+ [cytosol] + Nitrosochloramphenicol [periplasm]

3. Cytochrome Cbb3 oxidase (Ubiquinol), periplasmatic
   4 H+ [cytosol] + 0.5 O2 [cytosol] + Ubiquinol-8 [cytosol] => H2O [cytosol] + 4 H+ [periplasm] + Ubiquinone-8 [cytosol]

4. Clonazepam Microbiota nitroreduction, periplasmatic
   Clonazepam [periplasm] + 3 H+ [cytosol] + 3 NADPH [cytosol] <=> 7-Aminoclonazepam [periplasm] + 2 H2O [cytosol] + 3 NADP+ [cytosol]

5. Cytosine Deaminase (5-Fluorocytosine)
   5-Fluorocytosine + H2O + H+ => 5-Fluorouracil + Ammonium  (cytosol)
   Genes: 1265637.3.1978.peg

6. H+/K+ Gastric/Non-Gastric P-ATPase And ABC ATPase, periplasmatic, EC 3.6.3.10, 3.6.3.12
   ATP [cytosol] + H2O [cytosol] + potassium [periplasm] => ADP [cytosol] + H+ [periplasm] + potassium [cytosol] + phosphate [cytosol]

7. 5-aminosalicylic acid acetylation
   Acetyl-CoA + Isoniazid <=> N-Acetylisoniazid + CoA  (cytosol)
   Genes: 1265637.3.2288_48.peg

8. Nitrazepam Microbiota nitroreduction, periplasmatic
   3 H+ [periplasm] + 3 NADPH [cytosol] + Nitrazepam, Benzalin, Neozepam [periplasm] <=> 7-Amino Nitrozepam [periplasm] + 2 H2O [periplasm] + 3 NADP+ [cytosol]

9. Selenate reductase (2-demethylmenaquinone), periplasmatic
   2-Demethylmenaquinol 8 [cytosol] + selenate [periplasm] => 2-Demethylmenaquinone 8 [cytosol] + H2O [periplasm] + selenite [periplasm]

10. Selenate reductase (Menaquinol), periplasmatic
   Menaquinol 8 [cytosol] + selenate [periplasm] => H2O [periplasm] + Menaquinone 8 [cytosol] + selenite [periplasm]

11. NAD(P) transhydrogenase, periplasmatic, EC 1.6.1.1
   2 H+ [periplasm] + NADH [cytosol] + NADP+ [cytosol] => 2 H+ [cytosol] + NAD+ [cytosol] + NADPH [cytosol]

Genes: 1265637.3.2288_48.peg, 1265637.3.1978.peg